One subsystem of Lactobacillus acidipiscis strain JCM 10692 (Tjmoutinho/Lactobacillus), a genome-scale metabolic model of Ligilactobacillus acidipiscis: 5 reactions and 3 genes.
The model file names no subsystems; reactions are grouped by the subsystem or pathway that their identifiers have in BiGG, VMH, KEGG or MetaCyc, so a group may be only a fragment of its pathway.

- NAD + Glycerate ⇌ NADH + H+ + Tartronate semialdehyde in the cytosol. (R)-Glycerate:NAD+ oxidoreductase (EC 1.1.1.60), encoded by 89059_._4_._peg_._958 or 89059_._4_._peg_._958.
- NADP + Glycerate ⇌ NADPH + H+ + Tartronate semialdehyde in the cytosol. (R)-Glycerate:NADP+ oxidoreductase (EC 1.1.1.60), encoded by 89059_._4_._peg_._958 or 89059_._4_._peg_._958.
- NADP + Glycolate ⇌ NADPH + Glyoxalate + H+ in the cytosol. Glycolate:NADP+ oxidoreductase (EC 1.1.1.26, 1.1.1.79), encoded by 89059_._4_._peg_._1707 and 89059_._4_._peg_._1707.
- NAD + Glycolate ⇌ NADH + Glyoxalate + H+ in the cytosol. Glycolate:NAD+ oxidoreductase (EC 1.1.1.26, 1.1.1.29, 1.1.99.14), encoded by (89059_._4_._peg_._1707 and 89059_._4_._peg_._1707) or 89059_._4_._peg_._1707.
- H+ + Hydroxypyruvate ⇌ CO2 + Glycolaldehyde in the cytosol. hydroxypyruvate carboxy-lyase (glycolaldehyde-forming) (EC 4.1.1.40), encoded by 89059_._4_._peg_._129.

Genes: 89059_._4_._peg_._958, 89059_._4_._peg_._1707, 89059_._4_._peg_._129

Subsystem: Glyoxylate and dicarboxylate metabolism